Cysteine and methionine metabolism in Mycobacterium sp. (strain JLS)
Subsystem of Path2Models BMID000000141250, a genome-scale metabolic model of Mycobacterium sp. (strain JLS). It holds 37 reactions and 45 genes.
The model assigns no subsystems; reactions are grouped by the KEGG pathway of their KEGG reaction, so a group may be only a fragment of its pathway. Arrows are two-way because the pipeline did not curate directions.

- H2O + L-cystathionine dizwitterion <-> homocysteine zwitterion + L-serine in the intracellular. L-serine hydro-lyase (adding homocysteine; L-cystathionine-forming) (EC 4.2.1.22), encoded by Mjls_4380 or MetaCyc_GHV3_4415_MONOMER.
- O-succinyl-L-homoserinate(1-) + hydrogen sulfide <-> homocysteine zwitterion + succinate(2-) in the intracellular. O4-succinyl-L-homoserine:hydrogen sulfide S-(3-amino-3-carboxypropyl)transferase (EC 2.5.1.-, 2.5.1.48, 4.2.99.9), encoded by Mjls_0516 or Mjls_4377.
- L-methionine zwitterion + (6S)-5,6,7,8-tetrahydrofolate <-> homocysteine zwitterion + 5-methyltetrahydrofolate(2-) in the intracellular. 5-Methyltetrahydrofolate:L-homocysteine S-methyltransferase (EC 2.1.1.13, 2.1.1.14), encoded by Mjls_3161 or MetaCyc_GHV3_3180_MONOMER.
- S-adenosyl-L-homocysteine + H2O <-> homocysteine zwitterion + adenosine in the intracellular. S-Adenosyl-L-homocysteine hydrolase (EC 3.3.1.1), encoded by Mjls_1372 or MetaCyc_GHV3_1378_MONOMER.
- H(+) + thioredoxin + trioxidosulfanidosulfate(1-) + O-acetyl-L-homoserine zwitterion <-> homocysteine zwitterion + thioredoxin disulfide + acetate + HSO(3)(-) in the intracellular. O-acetyl-L-homoserine acetate-lyase (L-homocysteine forming) (EC 2.5.1.49), encoded by Mjls_4377 or Mjls_1235.
- acetate + L-cysteine zwitterion <-> O-acetyl-L-serine zwitterion + hydrogen sulfide in the intracellular. O3-acetyl-L-serine:hydrogen-sulfide 2-amino-2-carboxyethyltransferase (EC 2.5.1.47, 2.5.1.49, 2.5.1.65, 4.2.99.8), encoded by Mjls_3834 or Mjls_4424 or Mjls_5214 or MetaCyc_GHV3_3865_MONOMER.
- CoA + O-acetyl-L-serine zwitterion <-> acetyl-CoA(4-) + L-serine in the intracellular. acetyl-CoA:L-serine O-acetyltransferase (EC 2.3.1.30), encoded by Mjls_0963.
- CoA + O-acetyl-L-homoserine zwitterion <-> acetyl-CoA(4-) + L-homoserine zwitterion in the intracellular. Acetyl-CoA:L-homoserine O-acetyltransferase (EC 2.3.1.31), encoded by Mjls_0026 or Mjls_1234 or MetaCyc_GHV3_5777_MONOMER or MetaCyc_GHV3_1240_MONOMER.
- H(+) + NADH(2-) + L-aspartate 4-semialdehyde <-> L-homoserine zwitterion + NAD(+) in the intracellular. L-Homoserine:NAD+ oxidoreductase (EC 1.1.1.3), encoded by Mjls_3882.
- H(+) + L-aspartate 4-semialdehyde + NADPH <-> L-homoserine zwitterion + NADP(+) in the intracellular. L-homoserine:NADP+ oxidoreductase (EC 1.1.1.3), encoded by Mjls_3882 or MetaCyc_GHV3_3916_MONOMER.
- H(+) + 4-phosphonato-L-aspartic acid(2-) + NADPH <-> L-aspartate 4-semialdehyde + NADP(+) + phosphate in the intracellular. L-Aspartate-4-semialdehyde:NADP+ oxidoreductase (phosphorylating) (EC 1.2.1.11), encoded by Mjls_5256 or MetaCyc_GHV3_5302_MONOMER.
- H(+) + NADH(2-) + 3-mercaptopyruvate <-> NAD(+) + 3-Mercaptolactate in the intracellular. 3-Mercaptolactate:NAD+ oxidoreductase (EC 1.1.1.27), encoded by Mjls_0370.
- H(+) + S-sulfo-L-cysteine + acetate <-> trioxidosulfanidosulfate(1-) + O-acetyl-L-serine zwitterion in the intracellular. O3-Acetyl-L-serine acetate-lyase (adding hydrogen sulfide) (EC 2.5.1.47, 2.5.1.48), encoded by Mjls_3834 or MetaCyc_GHV3_3865_MONOMER.
- pyruvate + trioxidosulfanidosulfate(1-) <-> 3-mercaptopyruvate + HSO(3)(-) in the intracellular. 3-Mercaptopyruvate:cyanide sulfurtransferase (EC 2.8.1.2), encoded by Mjls_1327 or Mjls_2560 or Mjls_4912 or Mjls_5105.
- H2O + L-cysteine zwitterion <-> H(+) + NH4(+) + pyruvate + hydrogen sulfide in the intracellular. L-Cysteine hydrogen-sulfide-lyase (deaminating; pyruvate-forming) (EC 4.1.99.1, 4.4.1.1, 4.4.1.8), encoded by Mjls_1908 or MetaCyc_GHV3_1919_MONOMER or MetaCyc_GHV3_4412_MONOMER.
- O-acetyl-L-homoserine zwitterion + hydrogen sulfide <-> homocysteine zwitterion + acetate in the intracellular. O-acetyl-L-homoserine:hydrogen sulfide S-(3-amino-3-carboxypropyl)transferase (EC 2.5.1.49, 4.2.99.10, 4.2.99.8), encoded by Mjls_1235 or Mjls_4377 or MetaCyc_GHV3_1241_MONOMER.
- H(+) + acetate + L-cystathionine dizwitterion <-> L-cysteine zwitterion + O-acetyl-L-homoserine zwitterion in the intracellular. O-Acetyl-L-homoserine succinate-lyase (adding cysteine) (EC 2.5.1.48, 2.5.1.49, 4.2.99.9), encoded by Mjls_4377.
- H2O + L-cystathionine dizwitterion <-> NH4(+) + 2-oxobutanoate + L-cysteine zwitterion in the intracellular. L-cystathionine cysteine-lyase (deaminating; 2-oxobutanoate-forming) (EC 4.4.1.1), encoded by Mjls_1908 or MetaCyc_GHV3_1919_MONOMER or MetaCyc_GHV3_4412_MONOMER.
- H(+) + H2O + O-succinyl-L-homoserinate(1-) <-> 2 H(+) + NH4(+) + 2-oxobutanoate + succinate(2-) in the intracellular. O-Succinyl-L-homoserine succinate-lyase (deaminating; 2-oxobutanoate-forming) (EC 2.5.1.48, 4.2.99.9), encoded by Mjls_4377 or MetaCyc_GHV3_520_MONOMER.
- H2O + L-cystine zwitterion <-> NH4(+) + pyruvate + 3-disulfanyl-L-alanine zwitterion in the intracellular. L-Cystine L-Cysteine-lyase (deaminating) (EC 4.4.1.1, 4.4.1.8), encoded by Mjls_1908.
- H2O + L-cystathionine dizwitterion <-> homocysteine zwitterion + NH4(+) + pyruvate in the intracellular. L-cystathionine L-homocysteine-lyase (deaminating; pyruvate-forming) (EC 4.4.1.8), encoded by MetaCyc_GHV3_520_MONOMER.
- H(+) + S-adenosyl-L-homocysteine + L-methionine zwitterion <-> homocysteine zwitterion + S-adenosyl-L-methionine in the intracellular. S-Adenosyl-L-methionine:L-homocysteine S-methyltransferase (EC 2.1.1.-, 2.1.1.10), encoded by Mjls_3161.
- H2O + ATP + L-methionine zwitterion <-> diphosphate(3-) + S-adenosyl-L-methionine + phosphate in the intracellular. ATP:L-methionine S-adenosyltransferase (EC 2.5.1.6), encoded by Mjls_2414 or MetaCyc_GHV3_2428_MONOMER.
- H(+) + a DNA 5-methylcytosine + S-adenosyl-L-homocysteine <-> DNA-Cytosines + S-adenosyl-L-methionine in the intracellular. S-Adenosyl-L-methionine:DNA (cytosine-5-)-methyltransferase (EC 2.1.1.37), encoded by Mjls_0824 or MetaCyc_GHV3_829_MONOMER.
- H(+) + S-adenosyl-L-methionine <-> CO(2) + S-adenosylmethioninaminium in the intracellular. S-adenosyl-L-methionine carboxy-lyase [(5-deoxy-5-adenosyl)(3-aminopropyl)methylsulfonium-forming] (EC 4.1.1.50), no gene assigned.
- H(+) + spermidine(3+) + 5'-S-methyl-5'-thioadenosine <-> putrescine + S-adenosylmethioninaminium in the intracellular. S-adenosylmethioninamine:putrescine 3-aminopropyltransferase (EC 2.5.1.16), encoded by Mjls_1862 or MetaCyc_GHV3_1871_MONOMER.
- H(+) + 5'-S-methyl-5'-thioadenosine + spermine(4+) <-> spermidine(3+) + S-adenosylmethioninaminium in the intracellular. S-adenosylmethioninamine:spermidine 3-aminopropyltransferase (EC 2.5.1.16, 2.5.1.22), encoded by Mjls_1862.
- homocysteine zwitterion + betaine <-> N,N-dimethylglycine zwitterion + L-methionine zwitterion in the intracellular. Trimethylaminoacetate:L-homosysteine S-methyltransferase (EC 2.1.1.5), encoded by Mjls_3161.
- homocysteine zwitterion + 5-methyltetrahydropteroyltri-L-glutamate(4-) <-> tetrahydropteroyltri-L-glutamate(4-) + L-methionine zwitterion in the intracellular. 5-Methyltetrahydropteroyltri-L-glutamate:L-homocysteine S-methyltransferase (EC 2.1.1.14), encoded by Mjls_3161 or MetaCyc_GHV3_1867_MONOMER.
- homocysteine zwitterion + (S)-4,5-dihydroxypentane-2,3-dione <-> S-(5-deoxy-D-ribos-5-yl)-L-homocysteine zwitterion in the intracellular. S-(5-deoxy-D-ribos-5-yl)-L-homocysteine homocysteine-lyase [(4S)-4,5-dihydroxypentan-2,3-dione-forming] (EC 4.4.1.21), no gene assigned.
- adenine + S-(5-deoxy-D-ribos-5-yl)-L-homocysteine zwitterion <-> S-adenosyl-L-homocysteine + H2O in the intracellular. S-Adenosyl-L-homocysteine homocysteinylribohydrolase (EC 3.2.2.9), no gene assigned.
- H(+) + succinate(2-) + L-cystathionine dizwitterion <-> L-cysteine zwitterion + O-succinyl-L-homoserinate(1-) in the intracellular. O-Succinyl-L-homoserine succinate-lyase (adding cysteine) (EC 2.5.1.48, 4.2.99.9), encoded by Mjls_4377 or MetaCyc_GHV3_520_MONOMER.
- H(+) + 3-sulfino-L-alanine <-> dioxygen + L-cysteine zwitterion in the intracellular. L-Cysteine:oxygen oxidoreductase (EC 1.13.11.20), encoded by MetaCyc_GHV3_4425_MONOMER.
- ATP + L-aspartate(1-) <-> 4-phosphonato-L-aspartic acid(2-) + ADP in the intracellular. ATP:L-aspartate 4-phosphotransferase (EC 2.7.2.4), encoded by Mjls_5257 or MetaCyc_GHV3_5303_MONOMER.
- adenine + S-methyl-5-thio-alpha-D-ribose 1-phosphate(2-) <-> 5'-S-methyl-5'-thioadenosine + phosphate in the intracellular. S-methyl-5'-thioadenosine:phosphate S-methyl-5-thio-alpha-D-ribosyl-transferase (EC 2.4.2.28), encoded by Mjls_0697 or MetaCyc_GHV3_701_MONOMER.
- 2-oxoglutarate + L-cysteate(1-) <-> 3-sulfonatopyruvate(2-) + L-glutamate in the intracellular. L-cysteate:2-oxoglutarate aminotransferase (EC 2.6.1.1), encoded by MetaCyc_GHV3_5127_MONOMER.
- S-methyl-5-thio-alpha-D-ribose 1-phosphate(2-) <-> S-methyl-5-thio-D-ribulose 1-phosphate(2-) in the intracellular. 5-Methylthio-5-deoxy-D-ribose-1-phosphate ketol-isomerase (EC 5.3.1.23), no gene assigned.

Genes: Mjls_4380, MetaCyc_GHV3_4415_MONOMER, Mjls_1908, MetaCyc_GHV3_1919_MONOMER, MetaCyc_GHV3_4412_MONOMER, Mjls_5257, MetaCyc_GHV3_5303_MONOMER, Mjls_5256, MetaCyc_GHV3_5302_MONOMER, Mjls_3882, MetaCyc_GHV3_3916_MONOMER, Mjls_0516, Mjls_4377, Mjls_0697, MetaCyc_GHV3_701_MONOMER, Mjls_1862, MetaCyc_GHV3_1871_MONOMER, Mjls_3161, MetaCyc_GHV3_3180_MONOMER, Mjls_2414, MetaCyc_GHV3_2428_MONOMER, Mjls_1372, MetaCyc_GHV3_1378_MONOMER, Mjls_0824, MetaCyc_GHV3_829_MONOMER, Mjls_3834, Mjls_4424, Mjls_5214, MetaCyc_GHV3_3865_MONOMER, Mjls_0963, Mjls_1327, Mjls_2560, Mjls_4912, Mjls_5105, Mjls_0370, Mjls_0026, Mjls_1234, MetaCyc_GHV3_5777_MONOMER, MetaCyc_GHV3_1240_MONOMER, MetaCyc_GHV3_520_MONOMER, Mjls_1235, MetaCyc_GHV3_1241_MONOMER, MetaCyc_GHV3_1867_MONOMER, MetaCyc_GHV3_4425_MONOMER, MetaCyc_GHV3_5127_MONOMER